Inorganic Ion Transport and Metabolism in Corynebacterium maris DSM 45190
Subsystem of KBase model GCF_000442645.1, a genome-scale metabolic model of Corynebacterium maris DSM 45190. It holds 7 reactions and 17 genes.
The model file names no subsystems; reactions are grouped by the subsystem or pathway that their identifiers have in BiGG, VMH, KEGG or MetaCyc, so a group may be only a fragment of its pathway.

1. nitrite transport in via proton symport, reversible (rxn05625_c0)
   H+ [extracellular space] + Nitrite [extracellular space] <-> H+ [cytosol] + Nitrite [cytosol]
   Genes: B841_RS02635

2. Cadmium-translocating P-type ATPase (rxn05516_c0), EC 3.6.3.3, 3.6.3.46, 3.A.3.-.-
   H2O [cytosol] + ATP [cytosol] + Cd2+ [cytosol] -> ADP [cytosol] + Phosphate [cytosol] + H+ [cytosol] + Cd2+ [extracellular space]
   Genes: B841_RS03345 and B841_RS03315 and B841_RS12520 and B841_RS00560 and B841_RS09165 and B841_RS13105 and B841_RS05530

3. phosphate-transporting ATPase (rxn05145_c0), EC 3.6.3.27, 3.A.1.7.-, 7.3.2.1
   H2O [cytosol] + ATP [cytosol] + Phosphate [extracellular space] <-> ADP [cytosol] + 2 Phosphate [cytosol] + H+ [cytosol]
   Genes: B841_RS11065 and B841_RS11075 and B841_RS11060 and B841_RS11070

4. zinc transport via ABC system (rxn05150_c0), EC 3.A.1.15.-, 7.2.2.s
   H2O [cytosol] + ATP [cytosol] + Zn2+ [extracellular space] -> ADP [cytosol] + Phosphate [cytosol] + Zn2+ [cytosol] + H+ [cytosol]
   Genes: B841_RS11280 and B841_RS11275 and B841_RS11285

5. sulfate-transporting ATPase (rxn05153_c0), EC 3.6.3.25
   H2O [cytosol] + ATP [cytosol] + Sulfate [extracellular space] -> ADP [cytosol] + Phosphate [cytosol] + Sulfate [cytosol] + H+ [cytosol]
   Genes: B841_RS11510 and B841_RS11950

6. ATP phosphohydrolase (ferric-ion-transporting) (rxn05195_c0), EC 3.6.3.30, 7.2.2.e
   H2O [cytosol] + ATP [cytosol] + fe3 [extracellular space] -> ADP [cytosol] + Phosphate [cytosol] + H+ [cytosol] + fe3 [cytosol]

7. Mercury (Hg+2) ABC transporter (rxn10343_c0)
   H2O [cytosol] + ATP [cytosol] + Hg2+ [cytosol] -> ADP [cytosol] + Phosphate [cytosol] + H+ [cytosol] + Hg2+ [extracellular space]
   Genes: B841_RS03315 and B841_RS05530 and B841_RS12520 and B841_RS00560 and B841_RS09165 and B841_RS13105 and B841_RS03345